AGORA2 Acinetobacter calcoaceticus PHEA 2: genome-scale metabolic model of Acinetobacter calcoaceticus PHEA 2 (version 2.01)
AGORA2 reconstructs the metabolism of human-associated microbes: drafts from KBase/ModelSEED refined with the DEMETER pipeline (Heinken et al. 2023, PMID 36658342).

The model has 1710 reactions, 1498 metabolites and 866 genes. Metabolites by compartment: cytosol 1178, extracellular space 160, periplasm 160.

Subsystems (reactions, genes):
- Transport, periplasmatic: 341, 0
- Glycerophospholipid metabolism: 182, 24
- Exchange/demand reaction: 178, 105
- Fatty acid synthesis: 137, 32
- Nucleotide interconversion: 62, 38
- Arginine and proline metabolism: 36, 45
- Cell wall biosynthesis: 36, 24
- Valine, leucine, and isoleucine metabolism: 35, 47
- Folate metabolism: 31, 27
- Lipopolysaccharide biosynthesis: 30, 13
- Glycolysis/gluconeogenesis: 29, 37
- Glycine, serine, alanine, and threonine metabolism: 22, 32
- Citric acid cycle: 20, 25
- Pyruvate metabolism: 20, 29
- NAD metabolism: 20, 21
- Methionine and cysteine metabolism: 19, 28
- Phenylalanine metabolism: 19, 20
- Ubiquinone and other terpenoid-quinone biosynthesis: 18, 9
- Peptide metabolism: 18, 6
- Histidine metabolism: 18, 22
- Reactions with no subsystem: 18, 10
- Biotin metabolism: 16, 9
- Pentose phosphate pathway: 16, 15
- Tryptophan metabolism: 15, 24
- Vitamin B12 metabolism: 15, 8
- Butanoate metabolism: 14, 32
- Vitamin B6 metabolism: 14, 11
- Purine catabolism: 14, 12
- Thiamine metabolism: 14, 13
- Vitamin B2 metabolism: 14, 16
- Propanoate metabolism: 13, 21
- Lysine metabolism: 13, 12
- Terpenoid backbone biosynthesis: 13, 8
- CoA synthesis: 12, 9
- Tyrosine metabolism: 12, 12
- Purine synthesis: 12, 11
- Glyoxylate and dicarboxylate metabolism: 12, 21
- Benzoate degradation: 11, 17
- Alanine and aspartate metabolism: 11, 13
- Pyrimidine catabolism: 11, 9
- Glutamate metabolism: 10, 13
- Aminosugar metabolism: 10, 11
- Sulfur metabolism: 10, 18
- Pyrimidine synthesis: 10, 19
- Fatty acid oxidation: 9, 12
- Heme synthesis: 9, 8
- Urea cycle: 8, 11
- Glutathione metabolism: 7, 11
- Fructose and mannose metabolism: 7, 6
- Beta-alanine metabolism: 6, 12
- Pentose and glucuronate interconversions: 6, 8
- Drug metabolism: 6, 1
- Ascorbate and aldarate metabolism: 5, 4
- Unassigned: 5, 9
- Cholesterol metabolism: 4, 3
- Naphthalene degradation: 4, 4
- Others: 4, 8
- Vitamin A metabolism: 3, 6
- Galactose metabolism: 3, 4
- Tetrahydrobiopterin metabolism: 3, 3
- Nucleotide salvage pathway: 3, 2
- Starch and sucrose metabolism: 3, 3
- Inositol phosphate metabolism: 3, 1
- Nitrogen metabolism: 3, 2
- ROS detoxification: 3, 8
- Polycyclic aromatic hydrocarbon degradation: 2, 2
- Aminobenzoate degradation: 2, 2
- Methane metabolism: 2, 1
- Nucleotide sugar metabolism: 2, 0
- tRNA Charging: 2, 3
- Miscellaneous: 2, 6
- Bile acid synthesis: 2, 6
- Phosphonate and phosphinate metabolism: 1, 1
- C5-branched dibasic acid metabolism: 1, 1
- N-glycan degradation: 1, 0
- N-glycan metabolism: 1, 0
- Biosynthesis of siderophore group nonribosomal peptides: 1, 1
- Transport, extracellular: 1, 1
- Aminophosphonate metabolism: 1, 1
- CoA catabolism: 1, 1
- Oxidative phosphorylation: 1, 1
- Selenoamino acid metabolism: 1, 1
- Zeatin biosynthesis: 1, 0

Biomass reaction biomass259: 0.0030965 10-Formyltetrahydrofolate + 0.0030965 2-Demethylmenaquinone 8 + 0.0030965 5-Methyltetrahydrofolate + 0.0030965 acyl carrier protein + 0.025011 Peptidoglycan polymer (n subunits) + 0.0030965 Adenosylcobalamin + 0.42793 L-alanine + 0.0030965 S-Adenosyl-L-methionine + 0.2467 L-arginine + 0.20083 L-asparagine + 0.20083 L-aspartate + 40.1102 ATP + 0.0030965 calcium(2+) + 0.0030965 Chloride + 0.010648 cardiolipin (tetraoctadecanoyl, n-C18:0) + 0.010648 cardiolipin (14-methyl-hexadecanoyl, anteiso-C17) + 0.010648 cardiolipin (15-methyl-hexadecanoyl, iso-C17) + 0.0030965 Coenzyme A + 0.0030965 Co2+ + 0.025011 core oligosaccharide lipid A + 0.084104 CTP + 0.0030965 Cu2+ + 0.076146 L-cysteine + 0.019604 dATP + 0.012441 dCTP + 0.012441 dGTP + DNA replication + 0.02504 dTDP-L-rhamnose + 0.019604 dTTP + 0.0030965 Flavin adenine dinucleotide oxidized + 0.0030965 Fe2+ + 0.0030965 Fe3+ + 0.21909 L-glutamine + 0.21909 L-glutamate + 0.50987 Glycine + 0.0030965 Reduced glutathione + 0.13541 GTP + 35.5403 Water + 0.079264 L-histidine + 0.2418 L-isoleucine + 0.0030965 potassium + 0.02504 KDO(2)-lipid IV(A) with laurate + 0.37539 L-leucine + 0.28544 L-lysine + 0.1278 L-methionine + 0.0030965 magnesium + 0.0030965 Mn2+ + 0.0030965 Menaquinone 8 + 0.0030965 Nicotinamide adenine dinucleotide + 0.0030965 Nicotinamide adenine dinucleotide phosphate + 0.010648 phosphatidylethanolamine (dioctadecanoyl, n-C18:0) + 0.010648 Phosphatidylethanolamine (14-methyl-hexadecanoyl, anteiso-C17) + 0.010648 Phosphatidylethanolamine (15-methyl-hexadecanoyl, iso-C17) + 0.010648 Phosphatidylglycerol (dioctadecanoyl, n-C18:0) + 0.010648 Phosphatidylglycerol (14-methyl-hexadecanoyl, anteiso-C17) + 0.010648 Phosphatidylglycerol (15-methyl-hexadecanoyl, iso-C17) + 0.15452 L-phenylalanine + 0.0030965 Protoheme + 0.18435 L-proline + Protein biosynthesis + 0.0030965 Putrescine + 0.0030965 Pyridoxal 5-phosphate + 0.0030965 Ubiquinone-8 + 0.0030965 Riboflavin + RNA transcription + 0.17946 L-serine + 0.0030965 Siroheme + 0.0030965 sulfate + 0.0030965 Spermidine + 0.0030965 5,6,7,8-Tetrahydrofolate + 0.0030965 Thiamine diphosphate + 0.21107 L-threonine + 0.047202 L-tryptophan + 0.12068 L-tyrosine + 0.025011 Undecaprenyl diphosphate + 0.090832 UTP + 0.35223 L-valine + 0.0030965 Zinc => 0.025011 Peptidoglycan polymer (n-1 subunits) + 40 ADP + 0.0030965 apoprotein + Produced biomass + 0.0030965 Cobinamide + 0.0030965 5,6-Dimethylbenzimidazole + 40 proton + 39.9969 hydrogenphosphate + 0.48461 Diphosphate